A KEGG organism pathway
Organism: Rhodococcus erythropolis BG43 (Prokaryotes > Bacteria > Actinomycetota > Rhodococcus)
The steps and any description are KEGG's general ones. This genome's genes are matched to them by orthology.
Only part of this genome's gene assignments is listed here. (part 3 of 3)

[Further reactions]
N-Acetyl-L-glutamate 5-semialdehyde <=> N-Acetyl-L-glutamate 5-phosphate. N-Acetyl-L-glutamate 5-semialdehyde + Orthophosphate + NADP+ <=> N-Acetyl-L-glutamate 5-phosphate + NADPH + H+ (R03443, EC 1.2.1.38). Catalysed by N-acetyl-gamma-glutamyl-phosphate reductase: XU06_15390.
S-Adenosylmethioninamine + Putrescine <=> Spermidine. S-Adenosylmethioninamine + Putrescine <=> 5'-Methylthioadenosine + Spermidine (R01920, EC 2.5.1.16). Catalysed by spermidine synthase: XU06_25120.
sn-Glycerol 3-phosphate <=> Glycerone phosphate. sn-Glycerol 3-phosphate + NAD+ <=> Glycerone phosphate + NADH + H+ (R00842, EC 1.1.1.94). Catalysed by glycerol-3-phosphate dehydrogenase (NAD(P)+): XU06_11545, XU06_25605.
sn-Glycerol 3-phosphate <=> Glycerone phosphate. sn-Glycerol 3-phosphate + NADP+ <=> Glycerone phosphate + NADPH + H+ (R00844, EC 1.1.1.94). Catalysed by glycerol-3-phosphate dehydrogenase (NAD(P)+): XU06_11545, XU06_25605.
sn-Glycerol 3-phosphate <=> Glycerone phosphate. sn-Glycerol 3-phosphate + FAD <=> Glycerone phosphate + FADH2 (R00848, EC 1.1.5.3). Catalysed by glycerol-3-phosphate dehydrogenase: XU06_10185, XU06_12855, XU06_21835.
sn-Glycerol 3-phosphate <=> 1-Acyl-sn-glycerol 3-phosphate. sn-Glycerol 3-phosphate + Acyl-CoA <=> 1-Acyl-sn-glycerol 3-phosphate + CoA (R00851, EC 2.3.1.15). Catalysed by glycerol-3-phosphate O-acyltransferase: XU06_08015.
D-Ribulose 5-phosphate <=> D-Xylulose 5-phosphate (R01529, EC 5.1.3.1). Catalysed by ribulose-phosphate 3-epimerase: XU06_14030.
2-Polyprenyl-6-methoxy-1,4-benzoquinone <=> 2-Polyprenyl-3-methyl-6-methoxy-1,4-benzoquinone. 2-Polyprenyl-6-methoxy-1,4-benzoquinone + S-Adenosyl-L-methionine <=> 2-Polyprenyl-3-methyl-6-methoxy-1,4-benzoquinone + S-Adenosyl-L-homocysteine (R08774). Catalysed by demethylmenaquinone methyltransferase / 2-methoxy-6-polyprenyl-1,4-benzoquinol methylase: XU06_08395.
D-Fructose 6-phosphate <=> D-Fructose 1,6-bisphosphate. ATP + D-Fructose 6-phosphate <=> ADP + D-Fructose 1,6-bisphosphate (R00756, EC 2.7.1.11). Catalysed by ATP-dependent phosphofructokinase / diphosphate-dependent phosphofructokinase: XU06_11410.
D-Fructose 1,6-bisphosphate <=> Glycerone phosphate + D-Glyceraldehyde 3-phosphate (R01068, EC 4.1.2.13). Catalysed by fructose-bisphosphate aldolase, class II: XU06_06920.
D-Glyceraldehyde 3-phosphate <=> Glycerone phosphate (R01015, EC 5.3.1.1). Catalysed by triosephosphate isomerase (TIM): XU06_14090.
D-Glyceraldehyde 3-phosphate <=> 3-Phospho-D-glyceroyl phosphate. D-Glyceraldehyde 3-phosphate + Orthophosphate + NAD+ <=> 3-Phospho-D-glyceroyl phosphate + NADH + H+ (R01061, EC 1.2.1.12). Catalysed by glyceraldehyde 3-phosphate dehydrogenase (phosphorylating): XU06_14080.
D-Glyceraldehyde 3-phosphate + D-Fructose 6-phosphate <=> D-Erythrose 4-phosphate + D-Xylulose 5-phosphate. D-Fructose 6-phosphate + D-Glyceraldehyde 3-phosphate <=> D-Erythrose 4-phosphate + D-Xylulose 5-phosphate (R01067, EC 2.2.1.1). Catalysed by transketolase: XU06_14160.
D-Glyceraldehyde 3-phosphate + Sedoheptulose 7-phosphate <=> D-Xylulose 5-phosphate + D-Ribose 5-phosphate. Sedoheptulose 7-phosphate + D-Glyceraldehyde 3-phosphate <=> D-Ribose 5-phosphate + D-Xylulose 5-phosphate (R01641, EC 2.2.1.1). Catalysed by transketolase: XU06_14160.
D-Ribose 5-phosphate <=> 5-Phospho-alpha-D-ribose 1-diphosphate. ATP + D-Ribose 5-phosphate <=> AMP + 5-Phospho-alpha-D-ribose 1-diphosphate (R01049, EC 2.7.6.1). Catalysed by ribose-phosphate pyrophosphokinase: XU06_20360.
D-Ribose 5-phosphate <=> D-Ribulose 5-phosphate (R01056, EC 5.3.1.6). Catalysed by ribose 5-phosphate isomerase B: XU06_17855.
D-Glyceraldehyde 3-phosphate + Sedoheptulose 7-phosphate <=> D-Erythrose 4-phosphate + D-Fructose 6-phosphate. Sedoheptulose 7-phosphate + D-Glyceraldehyde 3-phosphate <=> D-Erythrose 4-phosphate + D-Fructose 6-phosphate (R08575, EC 2.2.1.2). Catalysed by transaldolase: XU06_14155.
D-Fructose 6-phosphate <=> D-Fructose 1,6-bisphosphate. D-Fructose 1,6-bisphosphate + H2O <=> D-Fructose 6-phosphate + Orthophosphate (R00762, EC 3.1.3.11). Catalysed by fructose-1,6-bisphosphatase II: XU06_19990.
D-Fructose 6-phosphate <=> D-Fructose 1,6-bisphosphate. Diphosphate + D-Fructose 6-phosphate <=> Orthophosphate + D-Fructose 1,6-bisphosphate (R00764, EC 2.7.1.90). Catalysed by ATP-dependent phosphofructokinase / diphosphate-dependent phosphofructokinase: XU06_11410.
L-2-Aminoadipate <=> 2-Oxoadipate. L-2-Aminoadipate + 2-Oxoglutarate <=> 2-Oxoadipate + L-Glutamate (R01939, EC 2.6.1.39). Catalysed by 2-aminoadipate transaminase: XU06_10155.
2-Oxoadipate <=> Glutaryl-CoA. 2-Oxoadipate + CoA + NAD+ <=> Glutaryl-CoA + CO2 + NADH + H+ (R01933, EC 1.2.1.-). Catalysed by dihydrolipoyl dehydrogenase: XU06_07550, XU06_21785, XU06_29005, XU06_29385.
Glutaryl-CoA <=> Crotonoyl-CoA. Glutaryl-CoA + Electron-transferring flavoprotein <=> Crotonoyl-CoA + Reduced electron-transferring flavoprotein + CO2 (R02488, EC 1.3.8.6). Catalysed by glutaryl-CoA dehydrogenase: XU06_23380, XU06_30425.
Indole <=> L-Tryptophan. L-Serine + Indole <=> L-Tryptophan + H2O (R00674, EC 4.2.1.20). Catalysed by tryptophan synthase alpha chain: XU06_15670, XU06_30255; tryptophan synthase beta chain: XU06_15675, XU06_30250; tryptophan synthase beta chain: XU06_04080.
Urea <=> Urea-1-carboxylate. ATP + Urea + HCO3- <=> ADP + Orthophosphate + Urea-1-carboxylate (R00774, EC 6.3.4.6). Catalysed by urea/guanidine carboxylase: XU06_13710.
Urea-1-carboxylate <=> CO2. Urea-1-carboxylate + H2O <=> 2 CO2 + 2 Ammonia (R00005, EC 3.5.1.54). Catalysed by allophanate hydrolase: XU06_07580.
L-Arginine <=> L-Citrulline. L-Arginine + H2O <=> L-Citrulline + Ammonia (R00552, EC 3.5.3.6). Catalysed by arginine deiminase: XU06_20700.
Agmatine <=> N-Carbamoylputrescine. Agmatine + H2O <=> N-Carbamoylputrescine + Ammonia (R01416, EC 3.5.3.12). Catalysed by agmatine deiminase: XU06_20900, XU06_27390.
Propanoyl-CoA <=> (S)-Methylmalonyl-CoA. ATP + Propanoyl-CoA + HCO3- <=> ADP + Orthophosphate + (S)-Methylmalonyl-CoA (R01859, EC 6.4.1.3). Catalysed by acetyl-CoA/propionyl-CoA/long-chain acyl-CoA carboxylase, biotin carboxylase, biotin carboxyl carrier protein: XU06_05930, XU06_10350; acetyl-CoA/propionyl-CoA carboxylase carboxyl transferase subunit: XU06_17110; propionyl-CoA/long-chain acyl-CoA carboxylase carboxyl transferase subunit: XU06_10400.
Prephenate <=> 3-(4-Hydroxyphenyl)pyruvate. Prephenate + NAD+ <=> 3-(4-Hydroxyphenyl)pyruvate + CO2 + NADH + H+ (R01728, EC 1.3.1.12). Catalysed by prephenate dehydrogenase: XU06_01625.
Isocitrate <=> Oxalosuccinate. Isocitrate + NADP+ <=> Oxalosuccinate + NADPH + H+ (R01899, EC 1.1.1.42). Catalysed by isocitrate dehydrogenase: XU06_09865.
Oxalosuccinate <=> 2-Oxoglutarate. Oxalosuccinate <=> 2-Oxoglutarate + CO2 (R00268, EC 1.1.1.42). Catalysed by isocitrate dehydrogenase: XU06_09865.
(S)-Malate <=> Oxaloacetate. (S)-Malate + Quinone <=> Oxaloacetate + Hydroquinone (R00361, EC 1.1.5.4). Catalysed by malate dehydrogenase (quinone): XU06_12145.
(S)-Malate <=> Fumarate. (S)-Malate <=> Fumarate + H2O (R01082, EC 4.2.1.2). Catalysed by fumarate hydratase, class I: XU06_19830; fumarate hydratase, class II: aspA (XU06_19995).
D-Glucose 1-phosphate <=> alpha-D-Glucose 6-phosphate (R00959, EC 5.4.2.2). Catalysed by phosphoglucomutase: XU06_11100.
alpha-D-Glucose 6-phosphate <=> beta-D-Glucose 6-phosphate (R02739, EC 5.3.1.9). Catalysed by glucose-6-phosphate isomerase: XU06_20995.
beta-D-Glucose 6-phosphate <=> D-Glucono-1,5-lactone 6-phosphate. beta-D-Glucose 6-phosphate + NADP+ <=> D-Glucono-1,5-lactone 6-phosphate + NADPH + H+ (R02736, EC 1.1.1.363, 1.1.1.49). Catalysed by glucose-6-phosphate 1-dehydrogenase: XU06_14150.
D-Glucono-1,5-lactone 6-phosphate <=> 6-Phospho-D-gluconate. D-Glucono-1,5-lactone 6-phosphate + H2O <=> 6-Phospho-D-gluconate (R02035, EC 3.1.1.31). Catalysed by 6-phosphogluconolactonase: XU06_14140.
6-Phospho-D-gluconate <=> D-Ribulose 5-phosphate. 6-Phospho-D-gluconate + NADP+ <=> D-Ribulose 5-phosphate + CO2 + NADPH + H+ (R01528, EC 1.1.1.44). Catalysed by 6-phosphogluconate dehydrogenase: XU06_00015, XU06_14440.
6-Phospho-D-gluconate <=> D-Ribulose 5-phosphate. 6-Phospho-D-gluconate + NAD+ <=> D-Ribulose 5-phosphate + CO2 + NADH + H+ (R10221, EC 1.1.1.343). Catalysed by 6-phosphogluconate dehydrogenase: XU06_00015, XU06_14440.
beta-D-Glucose 6-phosphate <=> D-Glucono-1,5-lactone 6-phosphate. beta-D-Glucose 6-phosphate + NAD+ <=> D-Glucono-1,5-lactone 6-phosphate + NADH + H+ (R10907, EC 1.1.1.363). Catalysed by glucose-6-phosphate 1-dehydrogenase: XU06_14150.
alpha-D-Glucose 6-phosphate <=> beta-D-Fructose 6-phosphate (R02740, EC 5.3.1.9). Catalysed by glucose-6-phosphate isomerase: XU06_20995.
alpha-D-Glucose 6-phosphate <=> D-Fructose 6-phosphate (R13199, EC 5.3.1.9). Catalysed by glucose-6-phosphate isomerase: XU06_20995.
D-Glucose 1-phosphate <=> D-Glucose 6-phosphate (R08639, EC 5.4.2.2). Catalysed by phosphoglucomutase: XU06_11100.
D-Glucose 6-phosphate <=> D-Glucose. ATP + D-Glucose <=> ADP + D-Glucose 6-phosphate (R00299, EC 2.7.1.2). Catalysed by glucokinase: XU06_04475, XU06_05255, XU06_16630.
D-Glucono-1,5-lactone <=> D-Gluconic acid. D-Glucono-1,5-lactone + H2O <=> D-Gluconic acid (R01519, EC 3.1.1.17). Catalysed by gluconolactonase: XU06_29050.
D-Gluconic acid <=> 6-Phospho-D-gluconate. ATP + D-Gluconic acid <=> ADP + 6-Phospho-D-gluconate (R01737, EC 2.7.1.12). Catalysed by gluconokinase: XU06_01455, XU06_25590.
D-Glucose 6-phosphate <=> D-Fructose 6-phosphate (R00771, EC 5.3.1.9). Catalysed by glucose-6-phosphate isomerase: XU06_20995.
D-Glucose 6-phosphate <=> 1D-myo-Inositol 3-phosphate (R07324, EC 5.5.1.4). Catalysed by myo-inositol-1-phosphate synthase: XU06_28460.
1D-myo-Inositol 3-phosphate <=> myo-Inositol. 1D-myo-Inositol 3-phosphate + H2O <=> myo-Inositol + Orthophosphate (R01187, EC 3.1.3.25). Catalysed by myo-inositol-1(or 4)-monophosphatase: XU06_13195, XU06_15945.
myo-Inositol <=> 2,4,6/3,5-Pentahydroxycyclohexanone. myo-Inositol + NAD+ <=> 2,4,6/3,5-Pentahydroxycyclohexanone + NADH + H+ (R01183, EC 1.1.1.18). Catalysed by myo-inositol 2-dehydrogenase / D-chiro-inositol 1-dehydrogenase: XU06_04465, XU06_09920, XU06_09985, XU06_10000, XU06_10035.
Starch <=> D-Glucose 1-phosphate. Starch + Orthophosphate <=> Amylose + D-Glucose 1-phosphate (R02111, EC 2.4.1.1). Catalysed by glycogen phosphorylase: XU06_18210.
alpha,alpha-Trehalose <=> D-Glucose. alpha,alpha-Trehalose + H2O <=> 2 D-Glucose (R00010, EC 3.2.1.28). Catalysed by alpha,alpha-trehalase: XU06_17545.
L-Homoserine <=> O-Succinyl-L-homoserine. Succinyl-CoA + L-Homoserine <=> CoA + O-Succinyl-L-homoserine (R01777, EC 2.3.1.46). Catalysed by homoserine O-acetyltransferase/O-succinyltransferase: XU06_09855.
O-Succinyl-L-homoserine <=> Succinate + L-Cystathionine. O-Succinyl-L-homoserine + L-Cysteine <=> L-Cystathionine + Succinate (R03260, EC 2.5.1.48). Catalysed by cystathionine gamma-synthase: XU06_20120.
Succinate <=> Succinyl-CoA. ATP + Succinate + CoA <=> ADP + Orthophosphate + Succinyl-CoA (R00405, EC 6.2.1.5). Catalysed by succinyl-CoA synthetase alpha subunit: XU06_20960; succinyl-CoA synthetase beta subunit: XU06_20965.
Succinate <=> Fumarate. Quinone + Succinate <=> Hydroquinone + Fumarate (R02164, EC 1.3.5.1). Catalysed by succinate dehydrogenase flavoprotein subunit: XU06_10055, sdhA (XU06_26640); succinate dehydrogenase iron-sulfur subunit: XU06_10050, XU06_26645; succinate dehydrogenase cytochrome b subunit: XU06_10065, XU06_26635; succinate dehydrogenase membrane anchor subunit: XU06_10060.
Succinate <=> Succinyl-CoA. Succinyl-CoA + Acetate <=> Acetyl-CoA + Succinate (R10343, EC 2.8.3.18). Catalysed by succinyl-CoA:acetate CoA-transferase: XU06_26980.
L-Threonine <=> Glycine. L-Threonine <=> Glycine + Acetaldehyde (R00751, EC 4.1.2.48). Catalysed by threonine aldolase: XU06_27080.
L-Threonine <=> 2-Oxobutanoate. L-Threonine <=> 2-Oxobutanoate + Ammonia (R00996, EC 4.3.1.19). Catalysed by threonine dehydratase: XU06_09685, XU06_16365, XU06_20115, XU06_26260.
Penicillin <=> Penicilloic acid. Penicillin + H2O <=> Penicilloic acid (R06363, EC 3.5.2.6). Catalysed by beta-lactamase class A: XU06_04730.
Fe-coproporphyrin III <=> Coproporphyrin III. Fe-coproporphyrin III + 2 H+ <=> Coproporphyrin III + Fe2+ (R11329, EC 4.99.1.9). Catalysed by protoporphyrin/coproporphyrin ferrochelatase: XU06_14315.
Aminofructose 6-phosphate <=> Iminoerythrose 4-phosphate. Aminofructose 6-phosphate + D-Ribose 5-phosphate <=> Iminoerythrose 4-phosphate + Sedoheptulose 7-phosphate (R06590, EC 2.2.1.1). Catalysed by transketolase: XU06_14160.
AMP <=> ADP. ATP + AMP <=> 2 ADP (R00127, EC 2.7.4.3). Catalysed by adenylate kinase: XU06_09240.
IMP <=> 1-(5'-Phosphoribosyl)-5-formamido-4-imidazolecarboxamide. IMP + H2O <=> 1-(5'-Phosphoribosyl)-5-formamido-4-imidazolecarboxamide (R01127, EC 3.5.4.10). Catalysed by phosphoribosylaminoimidazolecarboxamide formyltransferase / IMP cyclohydrolase: purH (XU06_20935).
IMP <=> Xanthosine 5'-phosphate. IMP + NAD+ + H2O <=> Xanthosine 5'-phosphate + NADH + H+ (R01130, EC 1.1.1.205). Catalysed by IMP dehydrogenase: XU06_09490, XU06_09495.
Xanthosine 5'-phosphate <=> Xanthine. Xanthosine 5'-phosphate + Diphosphate <=> Xanthine + 5-Phospho-alpha-D-ribose 1-diphosphate (R02142, EC 2.4.2.8). Catalysed by hypoxanthine phosphoribosyltransferase: XU06_03220.
Xanthosine 5'-phosphate <=> Xanthosine. Xanthosine 5'-phosphate + H2O <=> Xanthosine + Orthophosphate (R02719, EC 3.1.3.5). Catalysed by 5'-nucleotidase: XU06_01535, XU06_07005, XU06_29960; 5'-nucleotidase: XU06_07115.
Xanthosine <=> Xanthine. Xanthosine + H2O <=> Xanthine + D-Ribose (R02143, EC 3.2.2.1). Catalysed by purine nucleosidase: XU06_14395.
Xanthosine <=> Xanthine. Xanthosine + Orthophosphate <=> Xanthine + alpha-D-Ribose 1-phosphate (R02297, EC 2.4.2.1). Catalysed by purine-nucleoside phosphorylase: XU06_10120.
L-Asparagine <=> L-Aspartate. L-Asparagine + H2O <=> L-Aspartate + Ammonia (R00485, EC 3.5.1.1). Catalysed by L-asparaginase: XU06_27195.
Sulfate <=> Adenylyl sulfate. ATP + Sulfate <=> Diphosphate + Adenylyl sulfate (R00529, EC 2.7.7.4). Catalysed by bifunctional enzyme CysN/CysC: XU06_00650, XU06_08135, XU06_18465; sulfate adenylyltransferase subunit 1: XU06_17500; sulfate adenylyltransferase subunit 2: XU06_00655, XU06_08130, XU06_17495, XU06_18470.
L-Asparagine <=> L-Aspartate. ATP + L-Aspartate + L-Glutamine + H2O <=> AMP + Diphosphate + L-Asparagine + L-Glutamate (R00578, EC 6.3.5.4). Catalysed by asparagine synthase (glutamine-hydrolysing): XU06_16740.
N-Acetylornithine <=> L-Ornithine. N-Acetylornithine + H2O <=> Acetate + L-Ornithine (R00669, EC 3.5.1.16). Catalysed by acetylornithine deacetylase: XU06_01925.
(S)-Lactate <=> Pyruvate. (S)-Lactate + NAD+ <=> Pyruvate + NADH + H+ (R00703, EC 1.1.1.27). Catalysed by L-lactate dehydrogenase: XU06_19865.
Ethanol <=> Acetaldehyde. Ethanol + NADP+ <=> Acetaldehyde + NADPH + H+ (R00746, EC 1.1.1.2). Catalysed by alcohol dehydrogenase (NADP+): XU06_07740.
Ethanol <=> Acetaldehyde. Ethanol + NAD+ <=> Acetaldehyde + NADH + H+ (R00754, EC 1.1.1.1). Catalysed by S-(hydroxymethyl)glutathione dehydrogenase / alcohol dehydrogenase: XU06_17125; alcohol dehydrogenase, propanol-preferring: XU06_11420, XU06_27415.
5-Phosphoribosylamine <=> 5-Phospho-alpha-D-ribose 1-diphosphate. 5-Phosphoribosylamine + Diphosphate + L-Glutamate <=> L-Glutamine + 5-Phospho-alpha-D-ribose 1-diphosphate + H2O (R01072, EC 2.4.2.14). Catalysed by amidophosphoribosyltransferase: XU06_23290.
L-Leucine <=> 4-Methyl-2-oxopentanoate. L-Leucine + 2-Oxoglutarate <=> 4-Methyl-2-oxopentanoate + L-Glutamate (R01090, EC 2.6.1.42). Catalysed by branched-chain amino acid aminotransferase: XU06_16790.
Butanoyl-CoA <=> Crotonoyl-CoA. Butanoyl-CoA + FAD <=> FADH2 + Crotonoyl-CoA (R01175, EC 1.3.3.6, 1.3.8.7). Catalysed by acyl-CoA oxidase: XU06_08180; acyl-CoA dehydrogenase: XU06_01055, XU06_02250, XU06_08645, XU06_10960, XU06_12215, XU06_20325, XU06_22105, XU06_23620, XU06_23750, XU06_23775, XU06_23790, XU06_25225, XU06_26430, XU06_28010, XU06_29560.
alpha-D-Glucose <=> beta-D-Glucose (R01602, EC 5.1.3.3). Catalysed by aldose 1-epimerase: XU06_21880.
beta-D-Glucose <=> beta-D-Glucose 6-phosphate. ATP + beta-D-Glucose <=> ADP + beta-D-Glucose 6-phosphate (R01600, EC 2.7.1.2). Catalysed by glucokinase: XU06_04475, XU06_05255, XU06_16630.
beta-D-Glucose <=> beta-D-Glucose 6-phosphate. Polyphosphate + beta-D-Glucose <=> Polyphosphate + beta-D-Glucose 6-phosphate (R02187, EC 2.7.1.63). Catalysed by polyphosphate glucokinase: XU06_13190.
Apo-[acyl-carrier protein] <=> Acyl-carrier protein. CoA + Apo-[acyl-carrier protein] <=> Adenosine 3',5'-bisphosphate + Acyl-carrier protein (R01625, EC 2.7.8.7). Catalysed by holo-[acyl-carrier protein] synthase: XU06_18125, XU06_20335; enterobactin synthetase component D / holo-[acyl-carrier protein] synthase: XU06_12310.
alpha-D-Glucose <=> alpha-D-Glucose 6-phosphate. ATP + alpha-D-Glucose <=> ADP + alpha-D-Glucose 6-phosphate (R01786, EC 2.7.1.2). Catalysed by glucokinase: XU06_04475, XU06_05255, XU06_16630.
(S)-3-Hydroxybutanoyl-CoA <=> Acetoacetyl-CoA. (S)-3-Hydroxybutanoyl-CoA + NAD+ <=> Acetoacetyl-CoA + NADH + H+ (R01975, EC 1.1.1.35). Catalysed by 3-hydroxyacyl-CoA dehydrogenase: XU06_27330; 3-hydroxyacyl-CoA dehydrogenase / enoyl-CoA hydratase / 3-hydroxybutyryl-CoA epimerase: XU06_02070.
alpha-D-Glucose <=> alpha-D-Glucose 6-phosphate. Polyphosphate + alpha-D-Glucose <=> Polyphosphate + alpha-D-Glucose 6-phosphate (R02189, EC 2.7.1.63). Catalysed by polyphosphate glucokinase: XU06_13190.
N-Acetylornithine <=> N-Acetyl-L-glutamate 5-semialdehyde. N-Acetylornithine + 2-Oxoglutarate <=> N-Acetyl-L-glutamate 5-semialdehyde + L-Glutamate (R02283, EC 2.6.1.11). Catalysed by acetylornithine/N-succinyldiaminopimelate aminotransferase: XU06_15375.
Prunasin <=> Mandelonitrile. Prunasin + H2O <=> Mandelonitrile + D-Glucose (R02558, EC 3.2.1.21). Catalysed by beta-glucosidase: XU06_17805; beta-glucosidase: XU06_13405, XU06_16000.
Long-chain acyl-CoA <=> Long-chain alcohol. Long-chain acyl-CoA + 2 NADPH + 2 H+ <=> Long-chain alcohol + 2 NADP+ + CoA (R10104, EC 1.2.1.84). Catalysed by alcohol-forming fatty acyl-CoA reductase: XU06_09700.
Long-chain alcohol <=> Wax ester. Long-chain acyl-CoA + Long-chain alcohol <=> CoA + Wax ester (R13459, EC 2.3.1.75). Catalysed by wax synthase / diacylglycerol O-acyltransferase: XU06_05665, XU06_08020, XU06_10625, XU06_13325.
(R,R)-Butane-2,3-diol <=> (R)-Acetoin. (R,R)-Butane-2,3-diol + NAD+ <=> (R)-Acetoin + NADH + H+ (R02946, EC 1.1.1.4). Catalysed by (R,R)-butanediol dehydrogenase / meso-butanediol dehydrogenase / diacetyl reductase: XU06_18855, XU06_22045; meso-butanediol dehydrogenase / (S,S)-butanediol dehydrogenase / diacetyl reductase: XU06_03425, XU06_24435.
Prunasin <=> Amygdalin. Prunasin + D-Glucose <=> Amygdalin + H2O (R02985, EC 3.2.1.21). Catalysed by beta-glucosidase: XU06_17805; beta-glucosidase: XU06_13405, XU06_16000.
(S)-3-Hydroxybutanoyl-CoA <=> Crotonoyl-CoA. (S)-3-Hydroxybutanoyl-CoA <=> Crotonoyl-CoA + H2O (R03026, EC 4.2.1.150, 4.2.1.17). Catalysed by enoyl-CoA hydratase: XU06_11285, XU06_18540; short-chain-enoyl-CoA hydratase: XU06_19345; 3-hydroxyacyl-CoA dehydrogenase / enoyl-CoA hydratase / 3-hydroxybutyryl-CoA epimerase: XU06_02070.
(S)-2-Methylbutanoyl-CoA <=> 2-Methylbut-2-enoyl-CoA. (S)-2-Methylbutanoyl-CoA + Acceptor <=> 2-Methylbut-2-enoyl-CoA + Reduced acceptor (R03172, EC 1.3.8.5, 1.3.8.7). Catalysed by acyl-CoA dehydrogenase: XU06_01055, XU06_02250, XU06_08645, XU06_10960, XU06_12215, XU06_20325, XU06_22105, XU06_23620, XU06_23750, XU06_23775, XU06_23790, XU06_25225, XU06_26430, XU06_28010, XU06_29560; short-chain 2-methylacyl-CoA dehydrogenase: XU06_09030.
Links (S)-2-Methylbutanoyl-CoA and CoA. (S)-2-Methylbutanoyl-CoA + Enzyme N6-(dihydrolipoyl)lysine <=> CoA + [Dihydrolipoyllysine-residue (2-methylpropanoyl)transferase] S-(2-methylbutanoyl)dihydrolipoyllysine (R03174, EC 2.3.1.168). Catalysed by 2-oxoisovalerate dehydrogenase E2 component (dihydrolipoyl transacylase): XU06_18695, XU06_29010.
(S,S)-Butane-2,3-diol <=> (S)-Acetoin. (S,S)-Butane-2,3-diol + NAD+ <=> (S)-Acetoin + NADH + H+ (R03707, EC 1.1.1.76). Catalysed by meso-butanediol dehydrogenase / (S,S)-butanediol dehydrogenase / diacetyl reductase: XU06_03425, XU06_24435; meso-butanediol dehydrogenase / (S,S)-butanediol dehydrogenase / diacetyl reductase: XU06_03845, XU06_29350, XU06_29495.
5-Phosphoribosylamine <=> 5'-Phosphoribosylglycinamide. ATP + 5-Phosphoribosylamine + Glycine <=> ADP + Orthophosphate + 5'-Phosphoribosylglycinamide (R04144, EC 6.3.4.13). Catalysed by phosphoribosylamine---glycine ligase: XU06_04790.
5'-Phosphoribosylglycinamide <=> 5'-Phosphoribosyl-N-formylglycinamide. 10-Formyltetrahydrofolate + 5'-Phosphoribosylglycinamide <=> Tetrahydrofolate + 5'-Phosphoribosyl-N-formylglycinamide (R04325, EC 2.1.2.2). Catalysed by phosphoribosylglycinamide formyltransferase 1: XU06_20940.
5'-Phosphoribosyl-N-formylglycinamide <=> 2-(Formamido)-N1-(5'-phosphoribosyl)acetamidine. ATP + 5'-Phosphoribosyl-N-formylglycinamide + L-Glutamine + H2O <=> ADP + Orthophosphate + 2-(Formamido)-N1-(5'-phosphoribosyl)acetamidine + L-Glutamate (R04463, EC 6.3.5.3). Catalysed by phosphoribosylformylglycinamidine synthase subunit PurS: XU06_04965; phosphoribosylformylglycinamidine synthase subunit PurQ / glutaminase: XU06_04970; phosphoribosylformylglycinamidine synthase subunit PurL: XU06_23310.
2-(Formamido)-N1-(5'-phosphoribosyl)acetamidine <=> Aminoimidazole ribotide. ATP + 2-(Formamido)-N1-(5'-phosphoribosyl)acetamidine <=> ADP + Orthophosphate + Aminoimidazole ribotide (R04208, EC 6.3.3.1). Catalysed by phosphoribosylformylglycinamidine cyclo-ligase: XU06_23270.
Aminoimidazole ribotide <=> 5-Carboxyamino-1-(5-phospho-D-ribosyl)imidazole. ATP + Aminoimidazole ribotide + HCO3- <=> ADP + Orthophosphate + 5-Carboxyamino-1-(5-phospho-D-ribosyl)imidazole (R07404, EC 6.3.4.18). Catalysed by 5-(carboxyamino)imidazole ribonucleotide synthase: XU06_10435.
5-Carboxyamino-1-(5-phospho-D-ribosyl)imidazole <=> 1-(5-Phospho-D-ribosyl)-5-amino-4-imidazolecarboxylate (R07405, EC 5.4.99.18). Catalysed by 5-(carboxyamino)imidazole ribonucleotide mutase: XU06_10440.
1-(5-Phospho-D-ribosyl)-5-amino-4-imidazolecarboxylate <=> 1-(5'-Phosphoribosyl)-5-amino-4-(N-succinocarboxamide)-imidazole. ATP + 1-(5-Phospho-D-ribosyl)-5-amino-4-imidazolecarboxylate + L-Aspartate <=> ADP + Orthophosphate + 1-(5'-Phosphoribosyl)-5-amino-4-(N-succinocarboxamide)-imidazole (R04591, EC 6.3.2.6). Catalysed by phosphoribosylaminoimidazole-succinocarboxamide synthase: XU06_04900.
1-(5'-Phosphoribosyl)-5-amino-4-(N-succinocarboxamide)-imidazole <=> 1-(5'-Phosphoribosyl)-5-amino-4-imidazolecarboxamide. 1-(5'-Phosphoribosyl)-5-amino-4-(N-succinocarboxamide)-imidazole <=> Fumarate + 1-(5'-Phosphoribosyl)-5-amino-4-imidazolecarboxamide (R04559, EC 4.3.2.2). Catalysed by adenylosuccinate lyase: XU06_04860.
1-(5'-Phosphoribosyl)-5-amino-4-imidazolecarboxamide <=> 1-(5'-Phosphoribosyl)-5-formamido-4-imidazolecarboxamide. 10-Formyltetrahydrofolate + 1-(5'-Phosphoribosyl)-5-amino-4-imidazolecarboxamide <=> Tetrahydrofolate + 1-(5'-Phosphoribosyl)-5-formamido-4-imidazolecarboxamide (R04560, EC 2.1.2.3). Catalysed by phosphoribosylaminoimidazolecarboxamide formyltransferase / IMP cyclohydrolase: purH.
5'-Phosphoribosylglycinamide <=> 5'-Phosphoribosyl-N-formylglycinamide. Formate + ATP + 5'-Phosphoribosylglycinamide <=> ADP + Orthophosphate + 5'-Phosphoribosyl-N-formylglycinamide (R06974, EC 6.3.1.21). Catalysed by phosphoribosylglycinamide formyltransferase 2: XU06_07050.
(2S,3S)-3-Hydroxy-2-methylbutanoyl-CoA <=> 2-Methylacetoacetyl-CoA. (2S,3S)-3-Hydroxy-2-methylbutanoyl-CoA + NAD+ <=> 2-Methylacetoacetyl-CoA + NADH + H+ (R04203, EC 1.1.1.35). Catalysed by 3-hydroxyacyl-CoA dehydrogenase: XU06_27330; 3-hydroxyacyl-CoA dehydrogenase / enoyl-CoA hydratase / 3-hydroxybutyryl-CoA epimerase: XU06_02070.
(2S,3S)-3-Hydroxy-2-methylbutanoyl-CoA <=> 2-Methylbut-2-enoyl-CoA. (2S,3S)-3-Hydroxy-2-methylbutanoyl-CoA <=> 2-Methylbut-2-enoyl-CoA + H2O (R04204, EC 4.2.1.17). Catalysed by enoyl-CoA hydratase: XU06_11285, XU06_18540; 3-hydroxyacyl-CoA dehydrogenase / enoyl-CoA hydratase / 3-hydroxybutyryl-CoA epimerase: XU06_02070.
2-Octaprenyl-6-methoxy-1,4-benzoquinone <=> 2-Octaprenyl-3-methyl-6-methoxy-1,4-benzoquinone. 2-Octaprenyl-6-methoxy-1,4-benzoquinone + S-Adenosyl-L-methionine <=> 2-Octaprenyl-3-methyl-6-methoxy-1,4-benzoquinone + S-Adenosyl-L-homocysteine (R04990). Catalysed by demethylmenaquinone methyltransferase / 2-methoxy-6-polyprenyl-1,4-benzoquinol methylase: XU06_08395.
meso-2,3-Butanediol <=> (S)-Acetoin. meso-2,3-Butanediol + NAD+ <=> (S)-Acetoin + NADH + H+ (R10504, EC 1.1.1.-). Catalysed by (R,R)-butanediol dehydrogenase / meso-butanediol dehydrogenase / diacetyl reductase: XU06_18855, XU06_22045.
meso-2,3-Butanediol <=> (R)-Acetoin. meso-2,3-Butanediol + NAD+ <=> (R)-Acetoin + NADH + H+ (R10505, EC 1.1.1.-). Catalysed by meso-butanediol dehydrogenase / (S,S)-butanediol dehydrogenase / diacetyl reductase: XU06_03425, XU06_24435; meso-butanediol dehydrogenase / (S,S)-butanediol dehydrogenase / diacetyl reductase: XU06_03845, XU06_29350, XU06_29495.
Very-long-chain acyl-CoA <=> Very-long-chain alpha-carboxyacyl-CoA. ATP + Very-long-chain acyl-CoA + HCO3- <=> ADP + Orthophosphate + Very-long-chain alpha-carboxyacyl-CoA (R13256, EC 6.4.1.-). Catalysed by acetyl-CoA/propionyl-CoA/long-chain acyl-CoA carboxylase, biotin carboxylase, biotin carboxyl carrier protein: XU06_05930, XU06_10350; long-chain acyl-CoA carboxylase carboxyl transferase subunit: XU06_01135; propionyl-CoA/long-chain acyl-CoA carboxylase carboxyl transferase subunit: XU06_10400.
Bilirubin <=> Biliverdin. Bilirubin + Oxidised coenzyme F420-(gamma-Glu)n <=> Biliverdin + Reduced coenzyme F420-(gamma-Glu)n (R12481, EC 1.3.98.-). Catalysed by F420H(2)-dependent biliverdin reductase: XU06_14740.
Links Long-chain (3R)-3-hydroxyacyl-[acyl-carrier protein] and Long-chain trans-2-enoyl-[acyl-carrier protein]. Long-chain (3R)-3-hydroxyacyl-[acyl-carrier protein] <=> Long-chain trans-2-enoyl-[acyl-carrier protein] + H2O (R13260, EC 4.2.1.-). Catalysed by meromycolic acid (3R)-3-hydroxyacyl-[acyl-carrier protein] dehydratase HadB: XU06_08445.
Links Very-long-chain (3R)-3-hydroxyacyl-[acyl-carrier protein] and Very-long-chain 3-oxoacyl-[acyl-carrier protein]. Very-long-chain (3R)-3-hydroxyacyl-[acyl-carrier protein] + NADP+ <=> Very-long-chain 3-oxoacyl-[acyl-carrier protein] + NADPH + H+ (R13263, EC 1.1.1.-). Catalysed by meromycolic acid 3-oxoacyl-[acyl-carrier protein] reductase: XU06_14305.
Links Very-long-chain (3R)-3-hydroxyacyl-[acyl-carrier protein] and Very-long-chain trans-2-enoyl-[acyl-carrier protein]. Very-long-chain (3R)-3-hydroxyacyl-[acyl-carrier protein] <=> Very-long-chain trans-2-enoyl-[acyl-carrier protein] + H2O (R13264, EC 4.2.1.-). Catalysed by meromycolic acid (3R)-3-hydroxyacyl-[acyl-carrier protein] dehydratase HadB: XU06_08445.
Links Very-long-chain acyl-[acyl-carrier protein] and Very-long-chain trans-2-enoyl-[acyl-carrier protein]. Very-long-chain acyl-[acyl-carrier protein] + NAD+ <=> Very-long-chain trans-2-enoyl-[acyl-carrier protein] + NADH + H+ (R13265, EC 1.3.1.118). Catalysed by meromycolic acid enoyl-[acyl-carrier protein] reductase: XU06_14310.
Trehalose monomycolate <=> Trehalose dimycolate + alpha,alpha-Trehalose. 2 Trehalose monomycolate <=> alpha,alpha-Trehalose + Trehalose dimycolate (R13277, EC 2.3.1.122). Catalysed by diacylglycerol O-acyltransferase / trehalose O-mycolyltransferase / mycolyltransferase Ag85: XU06_01100, XU06_07195, XU06_07535, XU06_07540, XU06_09075, XU06_15850, XU06_16900, XU06_19115, XU06_19815, XU06_19820, XU06_26075.
UDP-glucose <=> D-Glucose 1-phosphate. UTP + D-Glucose 1-phosphate <=> Diphosphate + UDP-glucose (R00289, EC 2.7.7.9). Catalysed by UTP--glucose-1-phosphate uridylyltransferase: XU06_06365, XU06_20770.
UDP-glucose <=> Amylose. UDP-glucose + Amylose <=> UDP + Amylose (R00292, EC 2.4.1.11). Catalysed by glycogen synthase: XU06_11315.
D-Fructose <=> D-Fructose 6-phosphate. ATP + D-Fructose <=> ADP + D-Fructose 6-phosphate (R00760, EC 2.7.1.4). Catalysed by fructokinase: XU06_17150.
Sucrose <=> D-Fructose. Sucrose + H2O <=> D-Fructose + D-Glucose (R00801, EC 3.2.1.20). Catalysed by alpha-glucosidase: XU06_17905.
UDP-glucose <=> alpha,alpha'-Trehalose 6-phosphate. UDP-glucose + alpha-D-Glucose 6-phosphate <=> UDP + alpha,alpha'-Trehalose 6-phosphate (R02737, EC 2.4.1.15). Catalysed by trehalose 6-phosphate synthase: XU06_04575, XU06_06270.
alpha,alpha'-Trehalose 6-phosphate <=> alpha,alpha-Trehalose. alpha,alpha'-Trehalose 6-phosphate + H2O <=> alpha,alpha-Trehalose + Orthophosphate (R02778, EC 3.1.3.12). Catalysed by trehalose 6-phosphate phosphatase: XU06_13635.
Links UDP-glucose and UDP-6-sulfoquinovose. UDP-glucose + Sulfite <=> UDP-6-sulfoquinovose + H2O (R05775, EC 3.13.1.1). Catalysed by UDP-sulfoquinovose synthase: XU06_24120.
(S)-3-Methyl-2-oxopentanoic acid + Enzyme N6-(lipoyl)lysine <=> [Dihydrolipoyllysine-residue (2-methylpropanoyl)transferase] S-(2-methylbutanoyl)dihydrolipoyllysine + CO2 (R04225, EC 1.2.4.4). Catalysed by 2-oxoisovalerate dehydrogenase E1 component subunit alpha: XU06_18685, XU06_29020; 2-oxoisovalerate dehydrogenase E1 component subunit beta: XU06_18690, XU06_29015.
Prephytoene diphosphate <=> all-trans-Phytoene + Diphosphate (R07270, EC 2.5.1.32). Catalysed by 15-cis-phytoene synthase: XU06_16590.
Enzyme N6-(dihydrolipoyl)lysine + NAD+ <=> Enzyme N6-(lipoyl)lysine + NADH + H+ (R07618, EC 1.8.1.4). Catalysed by dihydrolipoyl dehydrogenase: XU06_07550, XU06_21785, XU06_29005, XU06_29385.
Long-chain acyl-[acyl-carrier protein] + NAD+ <=> Long-chain trans-2-enoyl-[acyl-carrier protein] + NADH + H+ (R13261, EC 1.3.1.118). Catalysed by meromycolic acid enoyl-[acyl-carrier protein] reductase: XU06_14310.

[Other genes on the map]
XU06_06795: nitric oxide synthase oxygenase [K00491; EC 1.14.14.47]
XU06_04625: L-lysine 6-monooxygenase [K10531; EC 1.14.13.195, 1.14.13.196]
XU06_05400: 3-oxoacyl-ACP synthase [K11608; EC 2.3.1.301]
XU06_20895: hydrolase [K12251; EC 3.5.1.53]

Name of this pathway: Biosynthesis of secondary metabolites - Rhodococcus erythropolis BG43
KEGG pathway reb01110

[Modules complete in this genome]
Valine/isoleucine biosynthesis, pyruvate => valine / 2-oxobutanoate => isoleucine (M00019)
Cysteine biosynthesis, serine => cysteine (M00021)
Shikimate pathway, phosphoenolpyruvate + erythrose-4P => chorismate (M00022)
Histidine biosynthesis, PRPP => histidine (M00026)
Glyoxylate cycle (M00012)
Threonine biosynthesis, aspartate => homoserine => threonine (M00018)
Lycopene biosynthesis, geranylgeranyl-PP => lycopene (M00097)
Leucine biosynthesis, 2-oxoisovalerate => 2-oxoisocaproate (M00432)
Siroheme biosynthesis, glutamyl-tRNA => siroheme (M00846)
dTDP-L-Rha biosynthesis, Glc-1P => dTDP-L-Rha (M00793)
PQS (Pseudomonas quinolone signal) degradation, HHQ => PQS => anthranilate (M01066)

[Related pathways]
Glycolysis / Gluconeogenesis; Citrate cycle (TCA cycle); Pentose phosphate pathway; Ascorbate and aldarate metabolism; Steroid biosynthesis; Ubiquinone and other terpenoid-quinone biosynthesis; Arginine biosynthesis; Purine metabolism; Alanine, aspartate and glutamate metabolism; Glycine, serine and threonine metabolism; Monobactam biosynthesis; Cysteine and methionine metabolism; Valine, leucine and isoleucine degradation; Valine, leucine and isoleucine biosynthesis; Lysine biosynthesis; Carbapenem biosynthesis; Histidine metabolism; Tryptophan metabolism; Phenylalanine, tyrosine and tryptophan biosynthesis; Novobiocin biosynthesis; Cyanoamino acid metabolism; Starch and sucrose metabolism; Streptomycin biosynthesis; Polyketide sugar unit biosynthesis; Acarbose and validamycin biosynthesis; Glycerophospholipid metabolism; alpha-Linolenic acid metabolism; Glyoxylate and dicarboxylate metabolism; Butanoate metabolism; Riboflavin metabolism; Pantothenate and CoA biosynthesis; Porphyrin metabolism; Terpenoid backbone biosynthesis; Carotenoid biosynthesis; Biosynthesis of various alkaloids; Biosynthesis of various plant secondary metabolites; Biosynthesis of siderophore group nonribosomal peptides; Biosynthesis of enediyne antibiotics
